Arginine and proline metabolism in Gardnerella vaginalis
Subsystem of 2702.498 (emmamglass/bacterialvaginosis_interactions), a genome-scale metabolic model of Gardnerella vaginalis. It holds 12 reactions and 9 genes.
The model file names no subsystems; reactions are grouped by the subsystem or pathway that their identifiers have in BiGG, VMH, KEGG or MetaCyc, so a group may be only a fragment of its pathway.
The model names genes by KEGG entries, such as gva:HMPREF0424_0647. These are probably homologs, not this organism's own genes.

- NAD + trans-4-Hydroxy-L-proline <-> NADH + 3-Hydroxy-L-1-pyrroline-5-carboxylate + 2 H+ in the cytosol. HPROa (EC 1.5.1.2), encoded by gva:HMPREF0424_0647.
- NADP + trans-4-Hydroxy-L-proline <-> NADPH + 2 H+ + 3-Hydroxy-L-1-pyrroline-5-carboxylate in the cytosol. L-hydroxyproline dehydrogenase (NADP) (EC 1.5.1.2), encoded by gva:HMPREF0424_0647.
- Ornithine -> L-Proline + NH3 in the cytosol. L-Ornithine Ammonia-Lyase (Cyclizing; L-Proline-Forming) (EC 4.3.1.12), encoded by car:cauri_1343.
- L-Proline + NADP <-> 1-Pyrroline-5-carboxylate + NADPH + 2 H+ in the cytosol. 1-pyrroline-5-carboxylate reductase (EC 1.5.1.2), encoded by gva:HMPREF0424_0647.
- NAD + L-Proline <-> NADH + 2 H+ + 1-Pyrroline-5-carboxylate in the cytosol. 1-pyrroline-5-carboxylate reductase (EC 1.5.1.2), encoded by gva:HMPREF0424_0647.
- L-Proline -> D-Proline in the cytosol. Proline Racemase (EC 5.1.1.4), encoded by hdi:HDIA_0807.
- (2S,4R)-2-amino-4-hydroxypentanedioate + 2-Oxoglutarate <-> (2R)-2-hydroxy-4-oxopentanedioate + L-Glutamate in the cytosol. L-erythro-4-Hydroxyglutamate:2-oxoglutarate aminotransferase (EC 2.6.1.1, 2.6.1.23), encoded by gva:HMPREF0424_1220.
- ATP + L-Glutamate <-> ADP + L-Glutamyl 5-phosphate in the cytosol. ATP-L-glutamate 5-phosphotransferase (EC 2.7.2.11), encoded by gva:HMPREF0424_1221.
- L-Glutamyl 5-phosphate + NADPH + H+ -> L-Glutamate5-semialdehyde + NADP + Phosphate in the cytosol. Glutamate-5-Semialdehyde Dehydrogenase, Glyoxysome (EC 1.2.1.41), encoded by gva:HMPREF0424_1018.
- O2 + gamma-L-Glutamylputrescine + H2O -> gamma-glutamyl-gamma-butyraldehyde + H2O2 + NH3 in the cytosol. rxn05124 (EC 1.4.3.-, 1.4.3.M3), encoded by bac:BamMC406_5161.
- Putrescine + Acetyl-CoA -> N-Acetylputrescine + CoA + H+ in the cytosol. Acetyl-Coa:Putrescine N-Acetyltransferase (EC 2.3.1.57), encoded by vow:A9237_23535.
- 4-Guanidinobutanamide + H2O -> 4-Guanidinobutanoate + NH3 in the cytosol. 4-Guanidinobutanamide amidohydrolase (EC 3.5.1.4), encoded by lagg:B0E33_10030.

Genes: gva:HMPREF0424_0647, gva:HMPREF0424_1018, car:cauri_1343, hdi:HDIA_0807, gva:HMPREF0424_1220, bac:BamMC406_5161, vow:A9237_23535, gva:HMPREF0424_1221, lagg:B0E33_10030